Aminobenzoate degradation in Escherichia coli 5 2239
Subsystem of AGORA2 Escherichia coli 5 2239, a genome-scale metabolic model of Escherichia coli 5 2239, version 2.01. It holds 4 reactions and 7 genes.

1. 4 hydroxybenzoate carboxy lyase phenol forming
   4-hydroxybenzoate + H+ <=> CO2 + Phenol  (cytosol)
   Genes: BD27_RS27175

2. 4-Nitrophenyl phosphate phosphohydrolase, EC 3.1.3.1, 3.1.3.2, 3.1.3.41
   4-nitrophenyl phosphate(2-) + H2O => H+ + phosphate + 4-Hydroxynitrobenzene, p-Nitrophenol  (cytosol)
   Genes: (BD27_RS03820 or WP_001301493.1) or (WP_000114286.1 or WP_000985542.1)

3. ATP:anthranilate N-adenylyltransferase
   anthranilate + ATP <=> N-Adenylylanthranilate + Diphosphate  (cytosol)
   Genes: BD27_RS02190

4. Acylamide aminohydrolase, EC 3.5.1.4
   Benzamide + H2O => benzoate + Ammonium  (cytosol)
   Genes: BD27_RS02670

Genes: BD27_RS27175, BD27_RS03820, WP_001301493.1, WP_000114286.1, WP_000985542.1, BD27_RS02190, BD27_RS02670